glyphosate degradation III in Phycisphaera mikurensis
Subsystem of Phycisphaera-mikurensis (paromita98/RECONSTRUCTION-OF-GENOME-SCALE-METABOLIC-MODEL), a genome-scale metabolic model of Phycisphaera mikurensis. It holds 4 reactions.

1. AMP:diphosphate phospho-D-ribosyltransferase, EC 2.4.2.8
   Adenine + PRPP -> H+ + AMP + PPi  (cytosol)
   KEGG R00190; MetaNetX MNXR95482

2. GMP:diphosphate 5-phospho-alpha-D-ribosyltransferase, EC 2.4.2.8
   PRPP + Guanine -> H+ + PPi + GMP  (cytosol)
   KEGG R01229; MetaNetX MNXR100409

3. 1-(5'-Phosphoribosyl)-5-amino-4-imidazolecarboxamide:pyrophosphate phosphoribosyltransferase, EC 2.4.2.7
   PRPP + 5-Amino-4-imidazolecarboxyamide -> H+ + PPi + AICAR  (cytosol)
   KEGG R04378; MetaNetX MNXR95483

4. adenine phosphoribosyltransferase, EC 2.4.2.7
   H+ + PPi + AICAR <-> PRPP + C04051  (cytosol)
   KEGG R04378; MetaNetX MNXR95483